consensus_com (YunliEricHsieh/IMIC): Reactions with no subsystem (part 27 of 162)
Organism: an organism or community that the file does not name
46886 reactions and 11786 genes.

5524. MNXR101898_c1_r
   MNXM10 + MNXM5 → MNXM8 + MNXM738702  (cytosol_1)
   Genes: HLX43_06300

5525. MNXR101898_c1
   MNXM8 + MNXM738702 → MNXM10 + MNXM5  (cytosol_1)
   Genes: HLX43_01335 and HLX43_01340

5526. MNXR152122_c1_r
   3 MNXM1 + 2 MNXM10 + MNXM1104890 → H2O + 2 MNXM8 + MNXM1104702  (cytosol_1)
   Genes: HLX43_14545

5527. MNXR190084_c1
   MNXM726339 + MNXM1104702 → H2O + MNXM3379  (cytosol_1)
   Genes: HLX43_03615

5528. MNXR144707_c1
   MNXM1104702 + MNXM7536 → MNXM1102128 + MNXM6241  (cytosol_1)
   Genes: HLX43_06270

5529. MNXR111814_c1_r
   MNXM1102128 + MNXM7773 → MNXM1104890 + MNXM735019  (cytosol_1)
   Genes: HLX43_04230

5530. MNXR110814_c1
   MNXM1104890 + MNXM3152 → MNXM1102128 + MNXM13157  (cytosol_1)
   Genes: HLX43_13270

5531. MNXR111816_c1_r
   MNXM1102128 + MNXM11141 → MNXM1104890 + MNXM729654  (cytosol_1)
   Genes: HLX43_04230

5532. MNXR111814_c1
   MNXM1104890 + MNXM735019 → MNXM1102128 + MNXM7773  (cytosol_1)
   Genes: HLX43_04230

5533. MNXR150200_c1_r
   MNXM1102128 + MNXM741080 → MNXM1104890 + MNXM169484  (cytosol_1)
   Genes: HLX43_04230

5534. MNXR111816_c1
   MNXM1104890 + MNXM729654 → MNXM1102128 + MNXM11141  (cytosol_1)
   Genes: HLX43_04230

5535. MNXR150202_c1_r
   MNXM1102128 + MNXM741082 → MNXM1104890 + MNXM169484  (cytosol_1)
   Genes: HLX43_00435 or HLX43_00890 or HLX43_03495 or HLX43_06905 or HLX43_07320

5536. MNXR150200_c1
   MNXM1104890 + MNXM169484 → MNXM1102128 + MNXM741080  (cytosol_1)
   Genes: HLX43_04230

5537. MNXR106962_c1_r
   MNXM1102128 + MNXM10548 → MNXM1104890 + MNXM162349  (cytosol_1)
   Genes: HLX43_14030

5538. MNXR150202_c1
   MNXM1104890 + MNXM169484 → MNXM1102128 + MNXM741082  (cytosol_1)
   Genes: HLX43_00435 or HLX43_00890 or HLX43_03495 or HLX43_06905 or HLX43_07320

5539. MNXR112850_c1_r
   MNXM1102128 + MNXM14692 → MNXM1104890 + MNXM4356  (cytosol_1)
   Genes: HLX43_04230

5540. MNXR106962_c1
   MNXM1104890 + MNXM162349 → MNXM1102128 + MNXM10548  (cytosol_1)
   Genes: HLX43_06810

5541. MNXR112851_c1_r
   MNXM1102128 + MNXM19914 → MNXM1 + MNXM1104890 + MNXM4356  (cytosol_1)

5542. MNXR188956_c1
   H2O + MNXM1104890 → MNXM1102128 + MNXM1105765  (cytosol_1)
   Genes: HLX43_05160

5543. MNXR144707_c1_r
   MNXM1102128 + MNXM6241 → MNXM1104702 + MNXM7536  (cytosol_1)
   Genes: HLX43_14645 or HLX43_03595 and HLX43_09050 and HLX43_07575

5544. MNXR144716_c1
   MNXM1104702 + MNXM7957 → MNXM1102128 + MNXM7536  (cytosol_1)
   Genes: HLX43_09645

5545. MNXR144716_c1_r
   MNXM1102128 + MNXM7536 → MNXM1104702 + MNXM7957  (cytosol_1)
   Genes: HLX43_05360

5546. MNXR144713_c1
   MNXM1104702 + MNXM7956 → MNXM1102128 + MNXM7535  (cytosol_1)
   Genes: HLX43_09460

5547. MNXR144713_c1_r
   MNXM1102128 + MNXM7535 → MNXM1104702 + MNXM7956  (cytosol_1)
   Genes: HLX43_09460

5548. MNXR144706_c1
   MNXM1104702 + MNXM7539 → MNXM1102128 + MNXM6244  (cytosol_1)
   Genes: HLX43_09120

5549. MNXR136303_c1_r
   24 MNXM1102128 + MNXM8989 → 24 MNXM1104529 + MNXM5882  (cytosol_1)
   Genes: HLX43_03205

5550. MNXR136303_c1
   24 MNXM1104529 + MNXM5882 → 24 MNXM1102128 + MNXM8989  (cytosol_1)
   Genes: HLX43_03205

5551. MNXR151999_c1_r
   MNXM1102128 + MNXM2843 → MNXM1101902 + MNXM1101258  (cytosol_1)
   Genes: HLX43_05550 and HLX43_10350

5552. MNXR136310_c1_r
   24 MNXM1102128 + MNXM8312 → 24 MNXM1104529 + MNXM5623  (cytosol_1)
   Genes: HLX43_14645 or HLX43_03595 and HLX43_09050 and HLX43_07575

5553. MNXR136310_c1
   24 MNXM1104529 + MNXM5623 → 24 MNXM1102128 + MNXM8312  (cytosol_1)
   Genes: HLX43_09735

5554. MNXR144706_c1_r
   MNXM1102128 + MNXM6244 → MNXM1104702 + MNXM7539  (cytosol_1)
   Genes: HLX43_14645 or HLX43_03595 and HLX43_09050 and HLX43_07575

5555. MNXR144714_c1
   MNXM1104702 + MNXM7961 → MNXM1102128 + MNXM7540  (cytosol_1)
   Genes: HLX43_06270

5556. MNXR144714_c1_r
   MNXM1102128 + MNXM7540 → MNXM1104702 + MNXM7961  (cytosol_1)
   Genes: HLX43_05550 and HLX43_10350

5557. MNXR144708_c1
   MNXM1104702 + MNXM7538 → MNXM1102128 + MNXM6243  (cytosol_1)
   Genes: HLX43_14235 and HLX43_04230

5558. MNXR144708_c1_r
   MNXM1102128 + MNXM6243 → MNXM1104702 + MNXM7538  (cytosol_1)
   Genes: HLX43_14235 and HLX43_04230

5559. MNXR144705_c1
   MNXM1104702 + MNXM7540 → MNXM1102128 + MNXM6245  (cytosol_1)
   Genes: HLX43_14235 and HLX43_04230

5560. MNXR144705_c1_r
   MNXM1102128 + MNXM6245 → MNXM1104702 + MNXM7540  (cytosol_1)
   Genes: HLX43_14235 and HLX43_04230

5561. MNXR144700_c1
   MNXM1104702 + MNXM7542 → MNXM1102128 + MNXM6247  (cytosol_1)
   Genes: HLX43_14235 and HLX43_04230

5562. MNXR144700_c1_r
   MNXM1102128 + MNXM6247 → MNXM1104702 + MNXM7542  (cytosol_1)
   Genes: HLX43_14235 and HLX43_04230

5563. MNXR144711_c1
   MNXM4217 + MNXM1104702 → MNXM1102128 + MNXM7543  (cytosol_1)
   Genes: HLX43_09775 and HLX43_07510

5564. MNXR144711_c1_r
   MNXM1102128 + MNXM7543 → MNXM4217 + MNXM1104702  (cytosol_1)
   Genes: HLX43_09775 and HLX43_07510

5565. MNXR144704_c1
   MNXM1104702 + MNXM7535 → MNXM1102128 + MNXM6240  (cytosol_1)
   Genes: HLX43_02425

5566. MNXR144704_c1_r
   MNXM1102128 + MNXM6240 → MNXM1104702 + MNXM7535  (cytosol_1)
   Genes: HLX43_02425

5567. MNXR144712_c1
   MNXM1104702 + MNXM7958 → MNXM1102128 + MNXM7537  (cytosol_1)
   Genes: HLX43_09645

5568. MNXR144712_c1_r
   MNXM1102128 + MNXM7537 → MNXM1104702 + MNXM7958  (cytosol_1)
   Genes: HLX43_05360

5569. MNXR144703_c1
   MNXM1104702 + MNXM7537 → MNXM1102128 + MNXM6242  (cytosol_1)
   Genes: HLX43_03050

5570. MNXR136309_c1_r
   24 MNXM1102128 + MNXM8772 → 24 MNXM1104529 + MNXM5794  (cytosol_1)
   Genes: HLX43_05550 and HLX43_10350

5571. MNXR136309_c1
   24 MNXM1104529 + MNXM5794 → 24 MNXM1102128 + MNXM8772  (cytosol_1)

5572. MNXR144703_c1_r
   MNXM1102128 + MNXM6242 → MNXM1104702 + MNXM7537  (cytosol_1)
   Genes: HLX43_05550 and HLX43_10350

5573. MNXR144702_c1
   MNXM1104702 + MNXM7543 → MNXM1102128 + MNXM6248  (cytosol_1)
   Genes: HLX43_14645 or HLX43_03595 and HLX43_09050 and HLX43_07575

5574. MNXR144702_c1_r
   MNXM1102128 + MNXM6248 → MNXM1104702 + MNXM7543  (cytosol_1)
   Genes: HLX43_14645 or HLX43_03595 and HLX43_09050 and HLX43_07575

5575. MNXR144717_c1
   MNXM1104702 + MNXM7959 → MNXM1102128 + MNXM7538  (cytosol_1)
   Genes: HLX43_14235 and HLX43_04230

5576. MNXR144717_c1_r
   MNXM1102128 + MNXM7538 → MNXM1104702 + MNXM7959  (cytosol_1)
   Genes: HLX43_14235 and HLX43_04230

5577. MNXR144709_c1
   MNXM1104702 + MNXM3132 → MNXM1102128 + MNXM7542  (cytosol_1)
   Genes: HLX43_05550 and HLX43_10350

5578. MNXR144709_c1_r
   MNXM1102128 + MNXM7542 → MNXM1104702 + MNXM3132  (cytosol_1)
   Genes: HLX43_05550 and HLX43_10350

5579. MNXR144701_c1
   MNXM1104702 + MNXM7541 → MNXM1102128 + MNXM6246  (cytosol_1)
   Genes: HLX43_05550 and HLX43_10350

5580. MNXR136305_c1_r
   24 MNXM1102128 + MNXM9122 → 24 MNXM1104529 + MNXM5933  (cytosol_1)
   Genes: HLX43_00925

5581. MNXR136305_c1
   24 MNXM1104529 + MNXM5933 → 24 MNXM1102128 + MNXM9122  (cytosol_1)
   Genes: HLX43_00925

5582. MNXR136311_c1_r
   24 MNXM1102128 + MNXM8765 → 24 MNXM1104529 + MNXM5793  (cytosol_1)
   Genes: HLX43_05780 and HLX43_09815 and HLX43_12460

5583. MNXR136311_c1
   24 MNXM1104529 + MNXM5793 → 24 MNXM1102128 + MNXM8765  (cytosol_1)
   Genes: HLX43_05550 and HLX43_10350

5584. MNXR144701_c1_r
   MNXM1102128 + MNXM6246 → MNXM1104702 + MNXM7541  (cytosol_1)
   Genes: HLX43_05550 and HLX43_10350

5585. MNXR144715_c1
   MNXM1104702 + MNXM7960 → MNXM1102128 + MNXM7539  (cytosol_1)
   Genes: HLX43_13200

5586. MNXR144715_c1_r
   MNXM1102128 + MNXM7539 → MNXM1104702 + MNXM7960  (cytosol_1)
   Genes: HLX43_13200

5587. MNXR144710_c1
   MNXM2902 + MNXM1104702 → MNXM1102128 + MNXM7541  (cytosol_1)
   Genes: HLX43_09925

5588. MNXR144710_c1_r
   MNXM1102128 + MNXM7541 → MNXM2902 + MNXM1104702  (cytosol_1)
   Genes: HLX43_06320

5589. MNXR97092_c1
   MNXM2902 + MNXM3 → MNXM1 + MNXM40333 + MNXM737414  (cytosol_1)
   Genes: HLX43_15045

5590. MNXR173359_c1
   MNXM1 + MNXM1104266 + MNXM733231 → MNXM26 + MNXM3159  (cytosol_1)
   Genes: HLX43_00395

5591. MNXR108580_c1_r
   MNXM26 + MNXM3159 → MNXM1 + MNXM1104266 + MNXM1101251  (cytosol_1)
   Genes: HLX43_01455 or HLX43_07060

5592. MNXR111769_c1
   MNXM8 + MNXM1101251 → MNXM1 + MNXM10 + MNXM20  (cytosol_1)

5593. MNXR146382_c1_r
   MNXM1 + MNXM10 + MNXM729613 → MNXM8 + MNXM736685  (cytosol_1)
   Genes: HLX43_00370 or HLX43_01005 or HLX43_09685 or HLX43_12655

5594. MNXR189856_c1
   MNXM8 + MNXM736685 → MNXM1 + MNXM10 + MNXM1105810  (cytosol_1)

5595. MNXR190916_c1_r
   MNXM1 + MNXM10 + MNXM281 → MNXM8 + MNXM1103936  (cytosol_1)
   Genes: HLX43_14020

5596. MNXR190914_c1_r
   MNXM5 + MNXM1103936 → MNXM1 + MNXM738702 + MNXM281  (cytosol_1)
   Genes: HLX43_14750

5597. MNXR173403_c1
   2 MNXM1 + H2O + MNXM1015 → MNXM13 + MNXM729302 + MNXM732376  (cytosol_1)
   Genes: HLX43_00620 or HLX43_04845 or HLX43_04850

5598. MNXR113603_c1
   MNXM729302 + MNXM69 → H2O + MNXM1984  (cytosol_1)
   Genes: HLX43_04850

5599. MNXR100086_c1_r
   MNXM1 + MNXM738702 + MNXM20 + MNXM729302 → H2O + MNXM5 + MNXM741173  (cytosol_1)
   Genes: HLX43_00435 or HLX43_00890 or HLX43_03495 or HLX43_06905 or HLX43_07320

5600. MNXR173084_c1
   MNXM5 + MNXM3963 → MNXM738702 + MNXM20 + MNXM13  (cytosol_1)
   Genes: HLX43_14275

5601. MNXR103337_c1
   MNXM20 + MNXM118 → MNXM741173 + MNXM422  (cytosol_1)
   Genes: HLX43_03475

5602. MNXR103470_c1
   MNXM422 → H2O + MNXM1880  (cytosol_1)
   Genes: HLX43_10595

5603. MNXR114986_c1
   2 H2O + MNXM8 + MNXM1880 → 2 MNXM1 + MNXM10 + MNXM192  (cytosol_1)
   Genes: HLX43_00680 or HLX43_03135 or HLX43_09540

5604. MNXR191943_c1_r
   MNXM1 + MNXM10 + MNXM1108073 → MNXM8 + MNXM9 + MNXM739946  (cytosol_1)

5605. MNXR191943_c1
   MNXM8 + MNXM9 + MNXM739946 → MNXM1 + MNXM10 + MNXM1108073  (cytosol_1)
   Genes: HLX43_00890 or HLX43_03495

5606. MNXR105209_c1_r
   2 MNXM1 + MNXM10 + MNXM164 → H2O + MNXM8 + MNXM577  (cytosol_1)
   Genes: HLX43_14030

5607. MNXR105209_c1
   H2O + MNXM8 + MNXM577 → 2 MNXM1 + MNXM10 + MNXM164  (cytosol_1)
   Genes: HLX43_09250

5608. MNXR96365_c1_r
   2 MNXM1 + MNXM10 + MNXM217 → H2O + MNXM8 + MNXM371  (cytosol_1)
   Genes: HLX43_04915

5609. MNXR96365_c1
   H2O + MNXM8 + MNXM371 → 2 MNXM1 + MNXM10 + MNXM217  (cytosol_1)
   Genes: HLX43_09250

5610. MNXR138245_c1_r
   MNXM1 + MNXM10 + MNXM1709 → MNXM8 + MNXM440  (cytosol_1)
   Genes: HLX43_00700 or HLX43_11730

5611. MNXR173220_c1
   MNXM3 + MNXM440 → MNXM1 + MNXM40333 + MNXM90136  (cytosol_1)
   Genes: HLX43_00695 or HLX43_04840

5612. MNXR112800_c1
   2 MNXM1 + 2 MNXM738702 + MNXM19347 → 2 H2O + 2 MNXM5 + MNXM1093360  (cytosol_1)
   Genes: HLX43_04230

5613. MNXR192435_c1
   MNXM5 + MNXM1105855 → MNXM1 + MNXM738702 + MNXM1104491  (cytosol_1)
   Genes: HLX43_00700 or HLX43_11730

5614. MNXR112851_c1
   MNXM1 + MNXM1104890 + MNXM4356 → MNXM1102128 + MNXM19914  (cytosol_1)
   Genes: HLX43_11055

5615. MNXR136304_c1_r
   24 MNXM1102128 + MNXM8894 → 24 MNXM1104529 + MNXM5827  (cytosol_1)
   Genes: HLX43_05550 and HLX43_10350

5616. MNXR146649_c1
   MNXM1 + MNXM1104529 + MNXM728567 → MNXM740696 + MNXM1107761  (cytosol_1)
   Genes: HLX43_13935 and HLX43_08110

5617. MNXR136304_c1
   24 MNXM1104529 + MNXM5827 → 24 MNXM1102128 + MNXM8894  (cytosol_1)
   Genes: HLX43_03050

5618. MNXR136308_c1_r
   24 MNXM1102128 + MNXM8777 → 24 MNXM1104529 + MNXM5797  (cytosol_1)
   Genes: HLX43_00345

5619. MNXR136308_c1
   24 MNXM1104529 + MNXM5797 → 24 MNXM1102128 + MNXM8777  (cytosol_1)
   Genes: HLX43_00345

5620. MNXR136290_c1_r
   24 MNXM1 + 24 MNXM1103302 + MNXM5797 → 24 MNXM740148 + MNXM6245  (cytosol_1)
   Genes: HLX43_03940

5621. MNXR136290_c1
   24 MNXM740148 + MNXM6245 → 24 MNXM1 + 24 MNXM1103302 + MNXM5797  (cytosol_1)
   Genes: HLX43_03940

5622. MNXR136257_c1_r
   MNXM1103302 + MNXM11398 → MNXM66 + MNXM8382  (cytosol_1)
   Genes: HLX43_00485

5623. MNXR147433_c1
   MNXM66 + MNXM732256 → MNXM1103302 + MNXM740943  (cytosol_1)
   Genes: HLX43_12730 and HLX43_12740

5624. MNXR136258_c1_r
   MNXM1103302 + MNXM11396 → MNXM66 + MNXM8381  (cytosol_1)
   Genes: HLX43_00485

5625. MNXR99880_c1
   MNXM66 + MNXM232 → MNXM77 + MNXM191  (cytosol_1)
   Genes: HLX43_06810

5626. MNXR191073_c1_r
   MNXM435 + MNXM77 → MNXM1104787  (cytosol_1)
   Genes: HLX43_05965 or HLX43_07905

5627. MNXR150328_c1
   H2O + MNXM1104787 → MNXM9 + MNXM1105810  (cytosol_1)
   Genes: HLX43_04370

5628. MNXR146176_c1
   MNXM9 + MNXM647 → MNXM1108138 + MNXM733114  (cytosol_1)
   Genes: HLX43_11855

5629. MNXR153408_c1_r
   MNXM158 + MNXM1108138 → MNXM9 + MNXM492  (cytosol_1)
   Genes: HLX43_12845

5630. MNXR146182_c1
   MNXM9 + MNXM935 → MNXM732487 + MNXM1108138  (cytosol_1)
   Genes: HLX43_06225

5631. MNXR146176_c1_r
   MNXM1108138 + MNXM733114 → MNXM9 + MNXM647  (cytosol_1)
   Genes: HLX43_11855

5632. MNXR153330_c1
   MNXM3 + MNXM647 → MNXM1 + MNXM40333 + MNXM736654  (cytosol_1)
   Genes: HLX43_01275 or HLX43_01450 or HLX43_03450 or HLX43_04990 or HLX43_08940 or HLX43_09255 or HLX43_09705 or HLX43_11240

5633. MNXR191498_c1
   MNXM1 + MNXM738702 + MNXM1227 → MNXM5 + cpd90018  (cytosol_1)
   Genes: HLX43_07090

5634. MNXR173194_c1
   MNXM5 + MNXM737068 → MNXM1 + MNXM738702 + MNXM146363  (cytosol_1)
   Genes: HLX43_04915

5635. MNXR134053_c1
   MNXM146363 → MNXM731281  (cytosol_1)
   Genes: HLX43_14545

5636. MNXR146751_c1_r
   MNXM731281 → MNXM169454  (cytosol_1)
   Genes: HLX43_06615 or HLX43_14545 or HLX43_16120

5637. MNXR146762_c1_r
   MNXM1 + MNXM738702 + MNXM169454 → MNXM5 + MNXM737068  (cytosol_1)
   Genes: HLX43_14015

5638. MNXR173195_c1
   MNXM5 + MNXM737068 → MNXM1 + MNXM738702 + MNXM5071  (cytosol_1)
   Genes: HLX43_14545

5639. MNXR177766_c1
   2 MNXM1 + MNXM1168 + 2 MNXM169 → H2O + MNXM606 + 2 MNXM178  (cytosol_1)
   Genes: HLX43_04695

5640. MNXR192291_c1
   H2O + MNXM606 + MNXM1105930 → 2 MNXM1 + MNXM1168 + MNXM1107626  (cytosol_1)

5641. MNXR192291_c1_r
   2 MNXM1 + MNXM1168 + MNXM1107626 → H2O + MNXM606 + MNXM1105930  (cytosol_1)

5642. MNXR145182_c1
   MNXM1168 + MNXM727373 → H2O + MNXM606 + MNXM727363  (cytosol_1)
   Genes: HLX43_06740

5643. MNXR145493_c1
   MNXM1 + MNXM731940 → MNXM13 + MNXM727677  (cytosol_1)
   Genes: HLX43_12895

5644. MNXR152849_c1_r
   MNXM727276 + MNXM727677 → MNXM1104266 + MNXM740696  (cytosol_1)
   Genes: HLX43_05220 or HLX43_09990

5645. MNXR111520_c1
   MNXM1104266 + MNXM1104405 → MNXM727276 + MNXM91783  (cytosol_1)
   Genes: HLX43_02745

5646. MNXR101667_c1
   MNXM8 + MNXM727276 + MNXM1105058 → MNXM10 + MNXM13 + MNXM1106156  (cytosol_1)
   Genes: HLX43_06260 or HLX43_09280

5647. MNXR94902_c1_r
   MNXM1 + MNXM10 + MNXM244 → MNXM8 + MNXM872  (cytosol_1)
   Genes: HLX43_07905

5648. MNXR94902_c1
   MNXM8 + MNXM872 → MNXM1 + MNXM10 + MNXM244  (cytosol_1)
   Genes: HLX43_07905

5649. MNXR107157_c1_r
   MNXM1 + MNXM10 + MNXM461 → MNXM8 + MNXM740330  (cytosol_1)
   Genes: HLX43_04915

5650. MNXR107157_c1
   MNXM8 + MNXM740330 → MNXM1 + MNXM10 + MNXM461  (cytosol_1)
   Genes: HLX43_04915

5651. MNXR107167_c1_r
   MNXM1 + MNXM10 + MNXM734590 → MNXM8 + MNXM1107139  (cytosol_1)
   Genes: HLX43_13765

5652. MNXR107167_c1
   MNXM8 + MNXM1107139 → MNXM1 + MNXM10 + MNXM734590  (cytosol_1)
   Genes: HLX43_13765

5653. MNXR146244_c1_r
   MNXM1 + MNXM10 + MNXM735687 → MNXM8 + MNXM1820  (cytosol_1)
   Genes: HLX43_11370

5654. MNXR146244_c1
   MNXM8 + MNXM1820 → MNXM1 + MNXM10 + MNXM735687  (cytosol_1)
   Genes: HLX43_11370

5655. MNXR146765_c1_r
   MNXM1 + MNXM10 + MNXM731281 → MNXM8 + MNXM737068  (cytosol_1)
   Genes: HLX43_03080

5656. MNXR146765_c1
   MNXM8 + MNXM737068 → MNXM1 + MNXM10 + MNXM731281  (cytosol_1)
   Genes: HLX43_03080

5657. MNXR151636_c1_r
   MNXM1 + MNXM10 + MNXM727819 → MNXM8 + MNXM740330  (cytosol_1)
   Genes: HLX43_04330 or HLX43_09615

5658. MNXR151636_c1
   MNXM8 + MNXM740330 → MNXM1 + MNXM10 + MNXM727819  (cytosol_1)
   Genes: HLX43_06895 or HLX43_02410 or HLX43_04765 or HLX43_04770 or HLX43_06740 or HLX43_06745 or HLX43_06900 or HLX43_13230 or HLX43_13245

5659. MNXR145204_c1_r
   MNXM1 + MNXM10 + MNXM305 → MNXM8 + MNXM1105919  (cytosol_1)
   Genes: HLX43_00435 or HLX43_00890 or HLX43_03495 or HLX43_06905 or HLX43_07320

5660. MNXR101339_c1
   MNXM8 + MNXM1608 → MNXM10 + MNXM13 + MNXM23  (cytosol_1)
   Genes: HLX43_06815

5661. MNXR146215_c1_r
   2 MNXM1 + MNXM10 + MNXM1107683 → H2O + MNXM8 + MNXM1105990  (cytosol_1)
   Genes: HLX43_04985

5662. MNXR146215_c1
   H2O + MNXM8 + MNXM1105990 → 2 MNXM1 + MNXM10 + MNXM1107683  (cytosol_1)
   Genes: HLX43_07090

5663. MNXR97399_c1_r
   MNXM1 + MNXM10 + MNXM617 → MNXM8 + MNXM281  (cytosol_1)
   Genes: HLX43_05930 or HLX43_12780 or HLX43_13840

5664. MNXR101882_c1
   MNXM8 + MNXM3 → MNXM1 + MNXM5 + MNXM40333  (cytosol_1)
   Genes: HLX43_09630

5665. MNXR112247_c1
   MNXM1 + MNXM1102546 + MNXM83 → MNXM11 + MNXM7283  (cytosol_1)
   Genes: HLX43_11985

5666. MNXR112248_c1
   MNXM83 + MNXM7283 → MNXM1 + MNXM11 + MNXM7286  (cytosol_1)
   Genes: HLX43_12095

5667. MNXR182036_c1
   MNXM1 + MNXM738702 + MNXM17203 → MNXM5 + MNXM8527  (cytosol_1)
   Genes: HLX43_06740

5668. MNXR173234_c1
   MNXM5 + MNXM740330 → MNXM1 + MNXM738702 + MNXM730690  (cytosol_1)
   Genes: HLX43_04915

5669. MNXR184212_c1
   2 MNXM1 + 2 MNXM732620 + MNXM53152 → 4 H2O + 2 MNXM13 + MNXM78362  (cytosol_1)
   Genes: HLX43_11055

5670. rxn90013_c1
   MNXM1 + MNXM3 + MNXM39 → H2O + MNXM13 + MNXM286  (cytosol_1)
   Genes: HLX43_01500

5671. MNXR95454_c1
   MNXM286 + MNXM432 → 2 MNXM735047  (cytosol_1)
   Genes: HLX43_05445 or HLX43_06475 or HLX43_11375

5672. MNXR101940_c1
   MNXM3 + MNXM735047 → MNXM40333 + MNXM286  (cytosol_1)
   Genes: HLX43_12145

5673. MNXR101884_c1
   MNXM8 + MNXM286 → MNXM1 + MNXM5 + MNXM735047  (cytosol_1)
   Genes: HLX43_09630

5674. rxn90014_c1
   MNXM1 + MNXM39 + MNXM1103718 → H2O + MNXM13 + MNXM360  (cytosol_1)
   Genes: HLX43_01500

5675. MNXR97203_c1
   H2O + MNXM360 → MNXM1 + MNXM11 + MNXM266  (cytosol_1)
   Genes: HLX43_00215 or HLX43_07765

5676. rxn90015_c1
   MNXM1 + MNXM1103553 + MNXM39 → H2O + MNXM13 + MNXM344  (cytosol_1)
   Genes: HLX43_01500

5677. MNXR145803_c1
   H2O + MNXM344 → MNXM1 + MNXM11 + MNXM736654  (cytosol_1)
   Genes: HLX43_00215 or HLX43_11605

5678. rxn90016_c1
   MNXM1 + MNXM39 + MNXM1101474 → H2O + MNXM13 + MNXM452  (cytosol_1)
   Genes: HLX43_01565

5679. MNXR97822_c1
   H2O + MNXM452 → MNXM1 + MNXM11 + MNXM234  (cytosol_1)
   Genes: HLX43_15895

5680. rxn90072_c1
   MNXM1 + MNXM39 → MNXM13 + MNXM1108018  (cytosol_1)
   Genes: HLX43_15405

5681. MNXR148741_c1
   MNXM1108018 + MNXM740011 → MNXM1 + MNXM1103747  (cytosol_1)
   Genes: HLX43_05360

5682. MNXR148741_c1_r
   MNXM1 + MNXM1103747 → MNXM1108018 + MNXM740011  (cytosol_1)
   Genes: HLX43_05360

5683. MNXR192123_c1
   MNXM1108018 + MNXM1106084 → MNXM520  (cytosol_1)

5684. MNXR192123_c1_r
   MNXM520 → MNXM1108018 + MNXM1106084  (cytosol_1)
   Genes: HLX43_14235 and HLX43_04230

5685. rxn90079_c1
   MNXM1 + MNXM10103 + MNXM735592 → MNXM1104082 + MNXM735910  (cytosol_1)
   Genes: HLX43_15420

5686. rxn90080_c1
   MNXM1 + MNXM163192 + MNXM727182 → MNXM1103837 + cpd90013  (cytosol_1)
   Genes: HLX43_11055

5687. rxn90093_c1
   2 MNXM1 + MNXM107 + MNXM731962 → H2O + MNXM731953 + MNXM1107903  (cytosol_1)
   Genes: HLX43_05160

5688. MNXR151783_c1
   MNXM731835 + 2 MNXM731953 → 2 MNXM1 + MNXM23 + 2 MNXM731962  (cytosol_1)
   Genes: HLX43_12895

5689. MNXR192665_c1
   MNXM1 + MNXM66 + MNXM1105937 → MNXM1105762 + MNXM77  (cytosol_1)
   Genes: HLX43_02300

5690. MNXR192388_c1_r
   MNXM1105762 + MNXM1104661 → MNXM1105936 + MNXM1104435  (cytosol_1)
   Genes: HLX43_02310 or HLX43_02315

5691. MNXR190982_c1
   H2O + MNXM1104435 → MNXM1 + MNXM727276 + MNXM402  (cytosol_1)
   Genes: HLX43_03580 or HLX43_05125 or HLX43_07665 or HLX43_07920 or HLX43_09250 or HLX43_10595 or HLX43_15105

5692. MNXR96481_c1
   2 MNXM1 + MNXM742 → MNXM13 + MNXM729302  (cytosol_1)
   Genes: HLX43_05360

5693. MNXR96943_c1_r
   MNXM23 + MNXM729302 + MNXM735173 → H2O + MNXM927  (cytosol_1)
   Genes: HLX43_13690

5694. MNXR96943_c1
   H2O + MNXM927 → MNXM23 + MNXM729302 + MNXM735173  (cytosol_1)
   Genes: HLX43_13690

5695. MNXR153319_c1_r
   MNXM23 + MNXM739946 → MNXM90136  (cytosol_1)
   Genes: HLX43_10380

5696. MNXR153319_c1
   MNXM90136 → MNXM23 + MNXM739946  (cytosol_1)
   Genes: HLX43_10380

5697. MNXR192079_c1_r
   MNXM23 + MNXM1094052 → MNXM1108564  (cytosol_1)
   Genes: HLX43_10080

5698. MNXR192079_c1
   MNXM1108564 → MNXM23 + MNXM1094052  (cytosol_1)
   Genes: HLX43_02320 or HLX43_02740 or HLX43_07670 or HLX43_11280

5699. MNXR95897_c1_r
   MNXM3 + MNXM1094052 → MNXM40333 + MNXM1499  (cytosol_1)
   Genes: HLX43_11845

5700. MNXR188119_c1_r
   MNXM40333 + MNXM1103285 → MNXM3 + MNXM1101285  (cytosol_1)
   Genes: HLX43_12575

5701. MNXR95433_c1
   MNXM3 + MNXM704 → MNXM1 + MNXM40333 + MNXM266  (cytosol_1)
   Genes: HLX43_10545

5702. MNXR149175_c1
   MNXM1 + MNXM3 + MNXM741369 → MNXM332 + MNXM735498  (cytosol_1)
   Genes: HLX43_05550 and HLX43_10350

5703. MNXR103069_c1
   H2O + MNXM332 → MNXM1 + MNXM11 + MNXM9  (cytosol_1)

5704. MNXR192389_c1
   MNXM1 + MNXM1104435 + MNXM1105937 → MNXM1105762 + MNXM1104661  (cytosol_1)
   Genes: HLX43_14235 and HLX43_04230

5705. MNXR153439_c1_r
   H2O + MNXM1104661 → MNXM1104711  (cytosol_1)
   Genes: HLX43_05155 or HLX43_08820

5706. MNXR153439_c1
   MNXM1104711 → H2O + MNXM1104661  (cytosol_1)
   Genes: HLX43_05155 or HLX43_08820

5707. MNXR192389_c1_r
   MNXM1105762 + MNXM1104661 → MNXM1 + MNXM1104435 + MNXM1105937  (cytosol_1)
   Genes: HLX43_14235 and HLX43_04230

5708. MNXR192391_c1
   MNXM1 + MNXM1104283 + MNXM1105937 → MNXM1105762 + MNXM1104173  (cytosol_1)

5709. MNXR192390_c1_r
   MNXM1105762 + MNXM1104173 → MNXM1104283 + MNXM1105936  (cytosol_1)
   Genes: HLX43_02310 or HLX43_02315

5710. MNXR155468_c1
   H2O + MNXM1105936 + MNXM694 → MNXM1105762 + MNXM729302 + MNXM392  (cytosol_1)
   Genes: HLX43_01600

5711. MNXR192392_c1_r
   MNXM1105762 + MNXM1104633 → MNXM1106160 + MNXM1105936  (cytosol_1)
   Genes: HLX43_15425

5712. MNXR105196_c1
   MNXM1105936 + MNXM733470 → MNXM1105762 + MNXM732308  (cytosol_1)
   Genes: HLX43_12845

5713. MNXR192173_c1_r
   MNXM1105762 + MNXM1104717 → MNXM1 + MNXM1103616 + MNXM1105937  (cytosol_1)
   Genes: HLX43_00620 or HLX43_04845 or HLX43_04850 or HLX43_09735

5714. MNXR192393_c1
   MNXM1 + MNXM1106160 + MNXM1105937 → MNXM1105762 + MNXM1104633  (cytosol_1)
   Genes: HLX43_03050

5715. MNXR190846_c1_r
   MNXM1104633 → MNXM1106135  (cytosol_1)
   Genes: HLX43_12845

5716. MNXR151192_c1
   H2O + MNXM1106135 → MNXM1 + MNXM727276 + MNXM1107900  (cytosol_1)

5717. MNXR190018_c1
   MNXM1 + MNXM3 + MNXM729643 → MNXM332 + MNXM1103715  (cytosol_1)
   Genes: HLX43_13260

5718. MNXR184496_c1_r
   3 MNXM1 + 2 MNXM332 + 2 MNXM1103715 + MNXM729102 → 2 MNXM3 + MNXM728243 + 2 MNXM746334  (cytosol_1)
   Genes: HLX43_04695 and HLX43_00360

5719. MNXR95444_c1
   MNXM3 → MNXM11 + MNXM243  (cytosol_1)
   Genes: HLX43_09195

5720. MNXR95886_c1
   H2O + MNXM243 → MNXM1 + MNXM728294  (cytosol_1)
   Genes: HLX43_03450 or HLX43_10705

5721. MNXR144963_c1
   MNXM1 + MNXM29 + MNXM741253 → MNXM13 + MNXM740461  (cytosol_1)

5722. MNXR146433_c1
   2 MNXM1 + MNXM1104857 → MNXM726711 + MNXM740871  (cytosol_1)
   Genes: HLX43_14500 and HLX43_14495

5723. MNXR99471_c1
   MNXM1108136 + MNXM726711 → 2 MNXM1 + MNXM249  (cytosol_1)
   Genes: HLX43_13000 or (HLX43_10255 and HLX43_13000) or (HLX43_13000 and HLX43_14290)

5724. MNXR135827_c1
   2 MNXM1 + MNXM66 + MNXM728537 → MNXM740696 + MNXM732966  (cytosol_1)
   Genes: HLX43_09645

5725. MNXR145465_c1
   H2O + MNXM732966 → 2 MNXM1 + MNXM108 + MNXM66  (cytosol_1)
   Genes: HLX43_01500

5726. MNXR101165_c1_r
   2 MNXM1 + MNXM108 + MNXM66 → H2O + MNXM5465  (cytosol_1)
   Genes: HLX43_06665 and HLX43_08200 or HLX43_08935

5727. MNXR101165_c1
   H2O + MNXM5465 → 2 MNXM1 + MNXM108 + MNXM66  (cytosol_1)
   Genes: HLX43_06665 and HLX43_08200 or HLX43_08935

5728. MNXR135857_c1_r
   MNXM1 + MNXM108 + MNXM1106891 → H2O + MNXM147675  (cytosol_1)
   Genes: HLX43_05260 and HLX43_00595

5729. MNXR135857_c1
   H2O + MNXM147675 → MNXM1 + MNXM108 + MNXM1106891  (cytosol_1)
   Genes: HLX43_12040

5730. MNXR135888_c1_r
   MNXM1 + MNXM108 + MNXM1106891 → H2O + MNXM146342  (cytosol_1)
   Genes: HLX43_14235 and HLX43_04230

5731. MNXR135888_c1
   H2O + MNXM146342 → MNXM1 + MNXM108 + MNXM1106891  (cytosol_1)
   Genes: HLX43_05550 and HLX43_10350

5732. MNXR135850_c1_r
   MNXM1 + MNXM108 + MNXM734941 → H2O + MNXM6600  (cytosol_1)
   Genes: HLX43_06705 and HLX43_03575

5733. MNXR135850_c1
   H2O + MNXM6600 → MNXM1 + MNXM108 + MNXM734941  (cytosol_1)
   Genes: HLX43_09645

5734. MNXR114610_c1
   2 MNXM1 + MNXM1101289 + MNXM2758 → MNXM11 + MNXM13 + MNXM662  (cytosol_1)
   Genes: HLX43_08255

5735. MNXR104823_c1
   H2O + MNXM662 → MNXM9 + MNXM730135  (cytosol_1)
   Genes: HLX43_04075 or HLX43_04080 or (HLX43_04075 and HLX43_04080)

5736. MNXR104886_c1
   MNXM3 + MNXM730135 → MNXM1 + MNXM728294 + MNXM256  (cytosol_1)
   Genes: HLX43_10375

5737. MNXR113383_c1
   MNXM1 + H2O + MNXM4998 → MNXM729302 + MNXM1104899  (cytosol_1)
   Genes: HLX43_08280

5738. MNXR189586_c1
   MNXM1104899 + MNXM1101474 → MNXM1 + MNXM1102128 + MNXM1104391  (cytosol_1)
   Genes: HLX43_08720

5739. MNXR190076_c1
   MNXM1 + MNXM726092 + MNXM3054 → H2O + MNXM728294 + MNXM1104368  (cytosol_1)
   Genes: HLX43_09645

5740. MNXR190613_c1_r
   MNXM728294 + MNXM737340 → MNXM1103622  (cytosol_1)
   Genes: HLX43_08090

5741. MNXR190613_c1
   MNXM1103622 → MNXM728294 + MNXM737340  (cytosol_1)
   Genes: HLX43_08090

5742. MNXR96093_c1
   MNXM737340 + MNXM1108206 → MNXM1 + MNXM599 + MNXM25  (cytosol_1)
   Genes: HLX43_02890 or HLX43_11135 and HLX43_07235 or HLX43_10650 or HLX43_10985 or HLX43_15470 and HLX43_11140 and HLX43_11145

5743. MNXR176056_c1
   MNXM1 + MNXM738702 + MNXM727019 → MNXM5 + MNXM727159  (cytosol_1)
   Genes: HLX43_06150

5744. MNXR173235_c1
   MNXM5 + MNXM740330 → MNXM1 + MNXM738702 + MNXM735718  (cytosol_1)
   Genes: HLX43_13580

5745. MNXR153280_c1
   MNXM1 + MNXM741439 → MNXM13 + MNXM124  (cytosol_1)

5746. MNXR150756_c1
   MNXM1 + MNXM738702 + MNXM725938 → MNXM5 + MNXM725916  (cytosol_1)
   Genes: HLX43_03475

5747. MNXR191205_c1
   MNXM5 + MNXM162 → MNXM1 + MNXM738702 + MNXM1093495  (cytosol_1)
   Genes: HLX43_03080

5748. MNXR191204_c1_r
   MNXM1 + MNXM738702 + MNXM1093495 → MNXM5 + MNXM89661  (cytosol_1)
   Genes: HLX43_04200

5749. MNXR173259_c1
   MNXM5 + MNXM3963 → MNXM1 + MNXM738702 + MNXM1093495  (cytosol_1)

5750. MNXR191205_c1_r
   MNXM1 + MNXM738702 + MNXM1093495 → MNXM5 + MNXM162  (cytosol_1)
   Genes: HLX43_03080

5751. MNXR191124_c1
   MNXM162 → MNXM25 + MNXM69  (cytosol_1)
   Genes: HLX43_03700

5752. MNXR106517_c1_r
   MNXM25 + MNXM730062 → MNXM1104774 + MNXM1107192  (cytosol_1)
   Genes: HLX43_14015

5753. MNXR101715_c1
   MNXM735438 + MNXM1107192 → MNXM46 + MNXM732620  (cytosol_1)
   Genes: HLX43_13715

5754. MNXR122198_c1
   MNXM732620 + MNXM916 → H2O + MNXM13 + MNXM792  (cytosol_1)
   Genes: HLX43_04695 and HLX43_00360

5755. MNXR103132_c1_r
   3 MNXM732620 + MNXM1108136 → 3 MNXM735438 + MNXM351  (cytosol_1)
   Genes: HLX43_02480

5756. MNXR146109_c1
   1.5 MNXM735438 + MNXM351 → 3 H2O + MNXM1108136  (cytosol_1)
   Genes: HLX43_07400

5757. MNXR146111_c1
   3 MNXM737340 + MNXM351 → 3 MNXM25 + MNXM1108136  (cytosol_1)
   Genes: HLX43_01070 or HLX43_01085 or HLX43_15630

5758. MNXR107052_c1_r
   MNXM618 + MNXM25 → MNXM1 + MNXM1104774 + MNXM291  (cytosol_1)
   Genes: HLX43_11015

5759. MNXR153283_c1
   MNXM1 + MNXM738702 + MNXM118 + MNXM361 → H2O + MNXM5 + MNXM741439  (cytosol_1)
   Genes: HLX43_04215

5760. MNXR103108_c1
   MNXM90191 + MNXM5 → MNXM1 + MNXM738702 + MNXM909  (cytosol_1)
   Genes: HLX43_00695 or HLX43_04840

5761. MNXR114031_c1
   2 MNXM1 + MNXM1101289 + MNXM4961 → MNXM11 + MNXM13 + MNXM662  (cytosol_1)

5762. MNXR108046_c1_r
   MNXM1 + H2O + MNXM957 → MNXM1714  (cytosol_1)

5763. MNXR108046_c1
   MNXM1714 → MNXM1 + H2O + MNXM957  (cytosol_1)

5764. MNXR95726_c1_r
   MNXM1 + MNXM738702 + MNXM75 → MNXM5 + MNXM1108092  (cytosol_1)
   Genes: HLX43_11015 or HLX43_12780

5765. MNXR95725_c1_r
   MNXM8 + MNXM1108092 → MNXM1 + MNXM10 + MNXM75  (cytosol_1)
   Genes: HLX43_11585

5766. MNXR107413_c1_r
   MNXM1 + MNXM10 + MNXM732880 → MNXM8 + MNXM1118  (cytosol_1)
   Genes: HLX43_04005

5767. MNXR107413_c1
   MNXM8 + MNXM1118 → MNXM1 + MNXM10 + MNXM732880  (cytosol_1)
   Genes: HLX43_04915 or HLX43_04920

5768. MNXR146787_c1_r
   MNXM1 + MNXM10 + MNXM741173 + MNXM741240 → H2O + MNXM8 + MNXM735171  (cytosol_1)
   Genes: HLX43_03365

5769. MNXR146787_c1
   H2O + MNXM8 + MNXM735171 → MNXM1 + MNXM10 + MNXM741173 + MNXM741240  (cytosol_1)
   Genes: HLX43_03365

5770. MNXR152942_c1_r
   MNXM1 + MNXM10 + MNXM310 → MNXM8 + MNXM732881  (cytosol_1)
   Genes: HLX43_00435 or HLX43_00890 or HLX43_03495 or HLX43_06905 or HLX43_07320

5771. MNXR152942_c1
   MNXM8 + MNXM732881 → MNXM1 + MNXM10 + MNXM310  (cytosol_1)
   Genes: HLX43_00435 or HLX43_00620 or HLX43_00890 or HLX43_02155 or HLX43_02385 or HLX43_02740 or HLX43_03360 or HLX43_03415 or HLX43_03475 or HLX43_03495 or HLX43_04605 or HLX43_04840 or HLX43_04845 or HLX43_04850 or HLX43_04915 or HLX43_04920 or HLX43_06905 or HLX43_06960 or HLX43_06985 or HLX43_07320 or HLX43_07670 or HLX43_08395 or HLX43_08920 or HLX43_09735 or HLX43_11020 or HLX43_11280 or HLX43_11560 or HLX43_11825 or HLX43_12155 or HLX43_12310 or HLX43_12655 or HLX43_12780 or HLX43_12895 or HLX43_13200 or HLX43_15110 and HLX43_04165 or HLX43_05985 and HLX43_08785 or HLX43_15960 and HLX43_08810 and HLX43_12455 and HLX43_13045 and HLX43_15745 or HLX43_03280

5772. MNXR152947_c1_r
   MNXM1 + MNXM10 + MNXM737266 → H2O + MNXM8 + MNXM473  (cytosol_1)
   Genes: HLX43_00435 or HLX43_00890 or HLX43_03495 or HLX43_06905 or HLX43_07320

5773. MNXR188483_c1
   MNXM8 + MNXM1103553 → MNXM1 + MNXM5 + MNXM1103285  (cytosol_1)
   Genes: HLX43_09630

5774. MNXR188121_c1_r
   MNXM1103285 + MNXM735047 → MNXM286 + MNXM1101285  (cytosol_1)

5775. MNXR97173_c1
   H2O + MNXM286 → MNXM1 + MNXM11 + MNXM432  (cytosol_1)
   Genes: HLX43_00215

5776. MNXR97428_c1_r
   MNXM1 + MNXM465 → H2O + MNXM252  (cytosol_1)

5777. MNXR97426_c1
   MNXM735438 + MNXM252 → MNXM732620 + MNXM235  (cytosol_1)
   Genes: HLX43_14750

5778. MNXR188600_c1_r
   MNXM1104453 + MNXM235 → MNXM11 + MNXM1103557  (cytosol_1)
   Genes: HLX43_09990

5779. MNXR97428_c1
   H2O + MNXM252 → MNXM1 + MNXM465  (cytosol_1)
   Genes: HLX43_11280 and HLX43_12840

5780. MNXR97797_c1_r
   MNXM1 + MNXM738702 + MNXM2124 → MNXM5 + MNXM694  (cytosol_1)
   Genes: HLX43_07815

5781. MNXR101007_c1
   MNXM5 + MNXM909 → MNXM1 + MNXM738702 + MNXM310  (cytosol_1)
   Genes: HLX43_00695 or HLX43_04840

5782. MNXR97814_c1_r
   MNXM1 + MNXM738702 + MNXM158 → MNXM5 + MNXM506  (cytosol_1)
   Genes: HLX43_05065

5783. MNXR97432_c1
   H2O + MNXM506 → MNXM1 + MNXM802  (cytosol_1)
   Genes: HLX43_05070

5784. MNXR165700_c1_r
   MNXM1 + MNXM1103936 + MNXM1094915 → MNXM1102376 + MNXM1104522  (cytosol_1)
   Genes: HLX43_02725 and HLX43_04765

5785. MNXR188454_c1_r
   MNXM1 + MNXM1102376 → H2O + MNXM511  (cytosol_1)
   Genes: HLX43_13025

5786. MNXR188456_c1_r
   MNXM738702 + MNXM511 → MNXM5 + MNXM1102150  (cytosol_1)
   Genes: HLX43_10085

5787. MNXR191201_c1
   MNXM1107623 + MNXM234 + MNXM1102150 → MNXM1 + MNXM1103936 + MNXM257 + MNXM1105928  (cytosol_1)
   Genes: HLX43_04205

5788. MNXR191201_c1_r
   MNXM1 + MNXM1103936 + MNXM257 + MNXM1105928 → MNXM1107623 + MNXM234 + MNXM1102150  (cytosol_1)
   Genes: HLX43_04205

5789. MNXR188117_c1_r
   H2O + MNXM29 + MNXM1102150 → MNXM1103936 + MNXM737787  (cytosol_1)
   Genes: HLX43_12575

5790. MNXR97019_c1
   MNXM123 + MNXM737787 → H2O + MNXM319  (cytosol_1)
   Genes: HLX43_00265 or HLX43_03370 or HLX43_03375 or HLX43_12765 or (HLX43_03375 and HLX43_13490)

5791. MNXR97012_c1
   H2O + MNXM319 → MNXM159 + MNXM729302 + MNXM738068  (cytosol_1)
   Genes: HLX43_01005 or HLX43_04845

5792. MNXR189125_c1_r
   MNXM1 + MNXM10 + MNXM729302 + MNXM1103447 → H2O + MNXM8 + MNXM728337  (cytosol_1)
   Genes: HLX43_05550 and HLX43_10350

5793. MNXR189125_c1
   H2O + MNXM8 + MNXM728337 → MNXM1 + MNXM10 + MNXM729302 + MNXM1103447  (cytosol_1)
   Genes: HLX43_14915

5794. MNXR146500_c1_r
   MNXM1 + MNXM10 + MNXM728348 → MNXM8 + MNXM2011  (cytosol_1)
   Genes: HLX43_02410 or HLX43_04770 or HLX43_06745 or HLX43_06900 or HLX43_13230

5795. MNXR146499_c1
   MNXM8 + MNXM2011 → MNXM1 + MNXM10 + MNXM728349  (cytosol_1)
   Genes: HLX43_05950 or HLX43_07910

5796. MNXR105348_c1_r
   2 MNXM1 + MNXM10 + MNXM850 → H2O + MNXM8 + MNXM4270  (cytosol_1)
   Genes: HLX43_02410 or HLX43_04770

5797. MNXR105348_c1
   H2O + MNXM8 + MNXM4270 → 2 MNXM1 + MNXM10 + MNXM850  (cytosol_1)
   Genes: HLX43_02410 or HLX43_04770

5798. MNXR95744_c1_r
   2 MNXM1 + MNXM10 + MNXM383 → H2O + MNXM8 + MNXM518  (cytosol_1)
   Genes: HLX43_05085 or HLX43_05930 or HLX43_12780 or HLX43_13840

5799. MNXR107662_c1_r
   MNXM1 + MNXM738702 + MNXM518 → MNXM5 + MNXM1686  (cytosol_1)
   Genes: HLX43_00435 or HLX43_00890 or HLX43_03495 or HLX43_06905 or HLX43_07320

5800. MNXR173599_c1
   MNXM5 + MNXM34979 → MNXM1 + MNXM738702 + MNXM936  (cytosol_1)
   Genes: HLX43_02855

5801. MNXR157861_c1_r
   MNXM1 + MNXM738068 + MNXM29 → H2O + MNXM1093058  (cytosol_1)
   Genes: HLX43_06795 or HLX43_06800

5802. MNXR157861_c1
   H2O + MNXM1093058 → MNXM1 + MNXM738068 + MNXM29  (cytosol_1)
   Genes: HLX43_01080

5803. MNXR157872_c1_r
   MNXM1 + MNXM29 + MNXM1106762 → H2O + MNXM1093060  (cytosol_1)
   Genes: HLX43_14645

5804. MNXR157872_c1
   H2O + MNXM1093060 → MNXM1 + MNXM29 + MNXM1106762  (cytosol_1)
   Genes: HLX43_01080

5805. MNXR157881_c1_r
   MNXM1 + MNXM29 + MNXM741664 → H2O + MNXM1093062  (cytosol_1)
   Genes: HLX43_14645

5806. MNXR157881_c1
   H2O + MNXM1093062 → MNXM1 + MNXM29 + MNXM741664  (cytosol_1)
   Genes: HLX43_01080

5807. MNXR157886_c1_r
   MNXM1 + MNXM29 + MNXM76 → H2O + MNXM1093063  (cytosol_1)

5808. MNXR157886_c1
   H2O + MNXM1093063 → MNXM1 + MNXM29 + MNXM76  (cytosol_1)
   Genes: HLX43_01080

5809. MNXR100482_c1_r
   MNXM1 + MNXM60 → H2O + MNXM13  (cytosol_1)
   Genes: HLX43_11470

5810. MNXR173045_c1_r
   MNXM1 + MNXM738702 + MNXM1103847 → MNXM5 + MNXM734  (cytosol_1)
   Genes: HLX43_14310

5811. MNXR114445_c1
   MNXM5 + MNXM162429 → MNXM1 + MNXM738702 + MNXM734585  (cytosol_1)
   Genes: HLX43_15405

5812. MNXR101242_c1_r
   MNXM1 + MNXM738702 + MNXM2124 → MNXM5 + MNXM737787  (cytosol_1)

5813. MNXR120881_c1
   MNXM5 + MNXM730407 → MNXM1 + MNXM738702 + MNXM29311  (cytosol_1)
   Genes: HLX43_02310 or HLX43_02315 or HLX43_02735 or HLX43_05135 and HLX43_08810

5814. MNXR102540_c1_r
   2 MNXM1 + MNXM5 + MNXM734080 → MNXM738702 + MNXM1218  (cytosol_1)
   Genes: HLX43_00550 or HLX43_12240

5815. MNXR134428_c1
   MNXM738702 + MNXM4027 → MNXM5 + MNXM9 + MNXM1453  (cytosol_1)
   Genes: HLX43_00435 or HLX43_00620 or HLX43_00890 or HLX43_02155 or HLX43_02385 or HLX43_02740 or HLX43_03360 or HLX43_03415 or HLX43_03475 or HLX43_03495 or HLX43_04605 or HLX43_04840 or HLX43_04845 or HLX43_04850 or HLX43_04915 or HLX43_04920 or HLX43_06905 or HLX43_06960 or HLX43_06985 or HLX43_07320 or HLX43_07670 or HLX43_08395 or HLX43_08920 or HLX43_09735 or HLX43_11020 or HLX43_11280 or HLX43_11560 or HLX43_11825 or HLX43_12155 or HLX43_12310 or HLX43_12655 or HLX43_12780 or HLX43_12895 or HLX43_13200 or HLX43_15110 and HLX43_04165 or HLX43_05985 and HLX43_08785 or HLX43_15960 and HLX43_08810 and HLX43_12455 and HLX43_13045 and HLX43_15745 or HLX43_03280

5816. MNXR107151_c1
   MNXM5 + MNXM732052 → MNXM1 + MNXM738702 + MNXM475  (cytosol_1)
   Genes: HLX43_14645 or HLX43_03595 and HLX43_09050 and HLX43_07575

5817. MNXR104650_c1_r
   5 MNXM1 + 3 MNXM738702 + MNXM726339 → 3 H2O + 3 MNXM5 + MNXM124865  (cytosol_1)
   Genes: none (spontaneous)

5818. MNXR97007_c1
   MNXM124865 + MNXM418 → MNXM26 + MNXM738068  (cytosol_1)
   Genes: HLX43_00435 or HLX43_00890 or HLX43_03495 or HLX43_06905 or HLX43_07320

5819. MNXR134492_c1_r
   MNXM1 + MNXM26 + MNXM731932 → MNXM732923 + MNXM731457  (cytosol_1)
   Genes: HLX43_00620 or HLX43_04845 or HLX43_04850

5820. MNXR134492_c1
   MNXM732923 + MNXM731457 → MNXM1 + MNXM26 + MNXM731932  (cytosol_1)
   Genes: HLX43_00620 or HLX43_04845 or HLX43_04850

5821. MNXR106443_c1_r
   2 MNXM1 + MNXM738702 + MNXM20 → H2O + MNXM5 + MNXM770  (cytosol_1)
   Genes: HLX43_14305

5822. MNXR95711_c1_r
   MNXM5 + MNXM89612 → MNXM1 + MNXM738702 + MNXM435  (cytosol_1)
   Genes: HLX43_03195 or HLX43_07295 or HLX43_11015

5823. MNXR188818_c1_r
   MNXM1 + MNXM738702 + MNXM20 + MNXM1106164 → H2O + MNXM5 + MNXM735171  (cytosol_1)
   Genes: HLX43_06905

5824. MNXR153007_c1_r
   MNXM5 + MNXM732880 → MNXM1 + MNXM738702 + MNXM734859  (cytosol_1)
   Genes: HLX43_13580

5825. MNXR147171_c1_r
   MNXM1 + MNXM738702 + MNXM1104300 → MNXM5 + MNXM727276 + MNXM1017  (cytosol_1)
   Genes: HLX43_09430

5826. MNXR100098_c1_r
   MNXM5 + 2 MNXM490899 → MNXM1 + MNXM738702 + MNXM729383  (cytosol_1)
   Genes: HLX43_07275

5827. MNXR100336_c1_r
   MNXM1 + MNXM738702 + MNXM392 → MNXM5 + MNXM732052  (cytosol_1)
   Genes: HLX43_06300

5828. MNXR145320_c1_r
   MNXM5 + MNXM1202 → MNXM1 + MNXM738702 + MNXM726902  (cytosol_1)

5829. MNXR107158_c1_r
   MNXM1 + MNXM738702 + MNXM461 → MNXM5 + MNXM740330  (cytosol_1)
   Genes: HLX43_13580

5830. MNXR162568_c1_r
   MNXM5 + MNXM6020 → MNXM1 + MNXM738702 + MNXM1091872  (cytosol_1)

5831. MNXR145250_c1_r
   MNXM1 + MNXM738702 + MNXM730402 → MNXM5 + MNXM1103903  (cytosol_1)
   Genes: HLX43_11825

5832. MNXR162571_c1_r
   MNXM5 + MNXM6018 → MNXM1 + MNXM738702 + MNXM1091917  (cytosol_1)

5833. MNXR107242_c1_r
   MNXM1 + MNXM738702 + MNXM443 → MNXM5 + MNXM727276 + MNXM4498  (cytosol_1)
   Genes: HLX43_04190

5834. MNXR162573_c1_r
   MNXM5 + MNXM1092446 → MNXM1 + MNXM738702 + MNXM1091891  (cytosol_1)

5835. MNXR107366_c1_r
   MNXM1 + MNXM738702 + MNXM406 → MNXM5 + MNXM727276 + MNXM858  (cytosol_1)
   Genes: HLX43_09525 or HLX43_10910

5836. MNXR162574_c1_r
   MNXM5 + MNXM1092449 → MNXM1 + MNXM738702 + MNXM1091893  (cytosol_1)

5837. MNXR153595_c1_r
   MNXM1 + MNXM1091982 → H2O + MNXM511  (cytosol_1)
   Genes: HLX43_03365

5838. MNXR146360_c1_r
   MNXM1 + MNXM738702 + MNXM741173 + MNXM741240 → H2O + MNXM5 + MNXM735171  (cytosol_1)
   Genes: HLX43_01395 and HLX43_01405